Organism: Saccharomyces cerevisiae S288C
Source: YMDB

## Proteins
Probable 1-acyl-sn-glycerol-3-phosphate acyltransferase (SLC1, YDL052C, P33333); Glycerol-3-phosphate O-acyltransferase 1 (GPT1, YBL011W, P32784); Glycerol-3-phosphate O-acyltransferase 2 (GPT2, YKR067W, P36148); Lysophospholipid acyltransferase (ALE1, YOR175C, Q08548); CDP-diacylglycerol--glycerol-3-phosphate 3-phosphatidyltransferase (PGS1, YCL004W, P25578); Phosphatidate cytidylyltransferase (CDS1, YBR029C, P38221); Cardiolipin synthase (CRD1, YDL142C, Q07560); Lipase 5 (TGL5, YOR081C, Q12043); Lipase 4 (TGL4, YKR089C, P36165); Phosphatidylglycerophosphatase GEP4, mitochondrial (GEP4, YHR100C, P38812); Taz1p (N1NWI7); Cld1p (N1P9W4); Mitochondrial distribution and morphology protein 35 (MDM35, YKL053C-A, O60200); Mitochondrial distribution and morphology protein 10 (MDM10, YAL010C, P18409); Maintenance of mitochondrial morphology protein 1 (MMM1, YLL006W, P41800); Mitochondrial distribution and morphology protein 34 (MDM34, YGL219C, P53083); Phosphatidate cytidylyltransferase, mitochondrial (TAM41, YGR046W, P53230); Protein UPS1, mitochondrial (UPS1, YLR193C, Q05776); Lysophosphatidic acid:oleoyl-CoA acyltransferase 1 (LOA1, YPR139C, Q06508); Mitochondrial distribution and morphology protein 12 (MDM12, YOL009C, Q92328)

## Metabolites
Coenzyme A; Glycerol 3-phosphate; Pyrophosphate; LPA(16:0/0:0); Cytidine triphosphate; Palmityl-CoA; Dihydroxyacetone phosphate; Cytidine monophosphate; NADPH; NADP; hexadec-2-enoyl-CoA; palmitoyl-CoA; hydron; water; phosphate; PA(16:0/16:1(9Z)); CL(10:0/14:1(11Z)/16:1(11Z)/26:1(9Z)); 1-MLCL(0:0/16:0/16:0/16:0); 2-MLCL(16:0/16:0/16:0/0:0); CDP-DG(10:0/14:1(11Z)); CDP-DG(16:1(11Z)/26:1(9Z)); PA(10:0/14:1(11Z)); PGP(16:0/16:0); PG(16:0/16:0); Glycerone phosphate

## Reactions of these enzymes among the pathway's metabolites
1. PA(10:0/14:1(11Z)) + Hydrogen Ion + Cytidine triphosphate => Pyrophosphate + CDP-DG(10:0/14:1(11Z)); enzyme: Phosphatidate cytidylyltransferase (CDS1), Phosphatidate cytidylyltransferase, mitochondrial (TAM41)
2. CDP-DG(10:0/14:1(11Z)) + Glycerol 3-phosphate => PGP(16:0/16:0) + Hydrogen Ion + Cytidine monophosphate; enzyme: CDP-diacylglycerol--glycerol-3-phosphate 3-phosphatidyltransferase (PGS1)
3. PGP(16:0/16:0) + water => phosphate + PG(16:0/16:0); enzyme: Phosphatidylglycerophosphatase GEP4, mitochondrial (GEP4)
4. PG(16:0/16:0) + CDP-DG(16:1(11Z)/26:1(9Z)) => Cytidine monophosphate + Hydrogen Ion + CL(10:0/14:1(11Z)/16:1(11Z)/26:1(9Z)); enzyme: Cardiolipin synthase (CRD1)
5. CL(10:0/14:1(11Z)/16:1(11Z)/26:1(9Z)) => 1-MLCL(0:0/16:0/16:0/16:0); enzyme: Cld1p (N1P9W4)
6. 2-MLCL(16:0/16:0/16:0/0:0) => CL(10:0/14:1(11Z)/16:1(11Z)/26:1(9Z)); enzyme: Taz1p (N1NWI7)

Pathway: Cardiolipin Biosynthesis CL(10:0/14:1(11Z)/16:1(11Z)/26:1(9Z)) (PW004351)